# Base excision repair - Synechococcus sp. PCC 6312
KEGG pathway syne03410
Organism: Synechococcus sp. PCC 6312 (Prokaryotes > Bacteria > Cyanobacteriota > Synechococcus)
The steps and any description are KEGG's general ones. This genome's genes are matched to them by orthology.
Class: Genetic Information Processing > Replication and repair

[Genes]
* Syn6312_2416: endonuclease III [K10773; EC 3.2.2.-, 4.2.99.18]
* Syn6312_3309: A/G-specific DNA-adenine glycosylase [K03575; EC 3.2.2.31]
* Syn6312_0517: DNA-3-methyladenine glycosylase [K03652; EC 3.2.2.21]
* Syn6312_2684: formamidopyrimidine-DNA glycosylase Fpg [K10563; EC 3.2.2.23, 4.2.99.18]
* Syn6312_3236: uracil-DNA glycosylase, family 4 [K21929; EC 3.2.2.27]
* Syn6312_3553: exodeoxyribonuclease III [K01142; EC 3.1.11.2]
* Syn6312_3715: single-stranded DNA-specific exonuclease [K07462; EC 3.1.-.-]
* Syn6312_2437: single-stranded-DNA-specific exonuclease RecJ [K07462; EC 3.1.-.-]
* Syn6312_3370: DNA ligase, NAD-dependent [K01972; EC 6.5.1.2]
